# Butanoate metabolism - Rickettsia prowazekii Breinl
KEGG pathway rpl00650
Organism: Rickettsia prowazekii Breinl (Prokaryotes > Bacteria > Alphaproteobacteria > Rickettsia)
Derived from the reference map by orthology, which does not show that the pathway is active here.
Class: Metabolism > Carbohydrate metabolism

Reactions:
- Acetyl-CoA <=> Acetoacetyl-CoA. 2 Acetyl-CoA <=> CoA + Acetoacetyl-CoA (R00238, EC 2.3.1.9). Catalysed by acetyl-CoA C-acetyltransferase: H375_7880.
- Succinate <=> Fumarate. Quinone + Succinate <=> Hydroquinone + Fumarate (R02164, EC 1.3.5.1). Catalysed by succinate dehydrogenase flavoprotein subunit: H375_5010; succinate dehydrogenase iron-sulfur subunit: H375_5870; succinate dehydrogenase cytochrome b subunit: H375_5030; succinate dehydrogenase membrane anchor subunit: H375_5020.
- Crotonoyl-CoA <=> (S)-3-Hydroxybutanoyl-CoA. (S)-3-Hydroxybutanoyl-CoA <=> Crotonoyl-CoA + H2O (R03026, EC 4.2.1.17). Catalysed by 3-hydroxyacyl-CoA dehydrogenase / enoyl-CoA hydratase / 3-hydroxybutyryl-CoA epimerase: H375_560.
- (S)-3-Hydroxybutanoyl-CoA <=> Acetoacetyl-CoA. (S)-3-Hydroxybutanoyl-CoA + NAD+ <=> Acetoacetyl-CoA + NADH + H+ (R01975, EC 1.1.1.35). Catalysed by 3-hydroxyacyl-CoA dehydrogenase / enoyl-CoA hydratase / 3-hydroxybutyryl-CoA epimerase: H375_560.
- (S)-3-Hydroxybutanoyl-CoA <=> (R)-3-Hydroxybutanoyl-CoA (R03276, EC 5.1.2.3). Catalysed by 3-hydroxyacyl-CoA dehydrogenase / enoyl-CoA hydratase / 3-hydroxybutyryl-CoA epimerase: H375_560.
- (R)-3-Hydroxybutanoyl-CoA <=> Acetoacetyl-CoA. (R)-3-Hydroxybutanoyl-CoA + NADP+ <=> Acetoacetyl-CoA + NADPH + H+ (R01977, EC 1.1.1.36). Catalysed by acetoacetyl-CoA reductase: H375_5960.
- (R)-3-Hydroxybutanoyl-CoA <=> Poly-beta-hydroxybutyrate. n (R)-3-Hydroxybutanoyl-CoA <=> Poly-beta-hydroxybutyrate + n CoA (R04254, EC 2.3.1.304). Catalysed by poly[(R)-3-hydroxyalkanoate] polymerase subunit PhaC: H375_7870.
- Poly-beta-hydroxybutyrate <=> (R)-3-((R)-3-Hydroxybutanoyloxy)butanoate. Poly-beta-hydroxybutyrate + H2O <=> Poly[(R)-3-hydroxybutanoate]x + (R)-3-((R)-3-Hydroxybutanoyloxy)butanoate (R05118, EC 3.1.1.75). Catalysed by poly(3-hydroxybutyrate) depolymerase: H375_8510.
